A KEGG organism pathway
Organism: Staphylococcus aureus subsp. aureus ST228/18341 (MRSA) (Prokaryotes > Bacteria > Bacilli > Staphylococcus)
Genes are placed on KEGG's reference pathway by orthology. The organism may not use every step.

Reaction sequence 1:
Step 1: D-Ribulose 5-phosphate + Formaldehyde <=> D-arabino-Hex-3-ulose 6-phosphate (R05338, EC 4.1.2.43). Catalysed by 3-hexulose-6-phosphate synthase: SAI6T6_1004380.
Step 2: D-arabino-Hex-3-ulose 6-phosphate <=> D-Fructose 6-phosphate (R05339, EC 5.3.1.27). Catalysed by 6-phospho-3-hexuloisomerase: SAI6T6_1004390.
Step 3: D-Fructose 6-phosphate => D-Fructose 1,6-bisphosphate. ATP + D-Fructose 6-phosphate <=> ADP + D-Fructose 1,6-bisphosphate (R00756, EC 2.7.1.11). Catalysed by 6-phosphofructokinase 1: pfkA (SAI6T6_1012360).
Step 4: D-Fructose 1,6-bisphosphate <=> D-Glyceraldehyde 3-phosphate. D-Fructose 1,6-bisphosphate <=> Glycerone phosphate + D-Glyceraldehyde 3-phosphate (R01068, EC 4.1.2.13). Catalysed by fructose-bisphosphate aldolase, class I: fda (SAI6T6_1019410); fructose-bisphosphate aldolase, class II: fba (SAI6T6_1015610).

Further reactions:
- Glycine => L-Serine. 5,10-Methylenetetrahydrofolate + Glycine + H2O <=> Tetrahydrofolate + L-Serine (R00945, EC 2.1.2.1). Catalysed by glycine hydroxymethyltransferase: glyA (SAI6T6_1015520).
- 2-Phospho-D-glycerate <=> Phosphoenolpyruvate. 2-Phospho-D-glycerate <=> Phosphoenolpyruvate + H2O (R00658, EC 4.2.1.11). Catalysed by enolase 1/2/3: eno (SAI6T6_1006080).
- Acetate <=> Acetyl phosphate. ATP + Acetate <=> ADP + Acetyl phosphate (R00315, EC 2.7.2.1). Catalysed by acetate kinase: ackA (SAI6T6_1012470).
- Acetyl phosphate <=> Acetyl-CoA. Acetyl-CoA + Orthophosphate <=> CoA + Acetyl phosphate (R00230, EC 2.3.1.8). Catalysed by phosphate acetyltransferase: pta (SAI6T6_1004500).
- Acetate <=> Acetyl-CoA. ATP + Acetate + CoA <=> AMP + Diphosphate + Acetyl-CoA (R00235, EC 6.2.1.1). Catalysed by acetyl-CoA synthetase: acsA (SAI6T6_1012680), SAI6T6_1019430.
- D-Fructose 1,6-bisphosphate => D-Fructose 6-phosphate. D-Fructose 1,6-bisphosphate + H2O <=> D-Fructose 6-phosphate + Orthophosphate (R00762, EC 3.1.3.11). Catalysed by fructose-1,6-bisphosphatase III: fbp (SAI6T6_1018670).
- 3-Phospho-D-glycerate => 3-Phosphonooxypyruvate. 3-Phospho-D-glycerate + NAD+ <=> 3-Phosphonooxypyruvate + NADH + H+ (R01513, EC 1.1.1.95). Catalysed by D-3-phosphoglycerate dehydrogenase / 2-oxoglutarate reductase: serA (SAI6T6_1012590).
- L-Serine => 5,10-Methylenetetrahydromethanopterin. L-Serine + 5,6,7,8-Tetrahydromethanopterin <=> 5,10-Methylenetetrahydromethanopterin + Glycine + H2O (R09099, EC 2.1.2.1). Catalysed by glycine hydroxymethyltransferase: glyA.
- 2-Phospho-D-glycerate <=> 3-Phospho-D-glycerate (R01518, EC 5.4.2.11, 5.4.2.12). Catalysed by 2,3-bisphosphoglycerate-dependent phosphoglycerate mutase: SAI6T6_1002850, gpmA (SAI6T6_1017850); 2,3-bisphosphoglycerate-independent phosphoglycerate mutase: gpmI (SAI6T6_1006070).
- Formate => CO2. Formate + NAD+ <=> H+ + CO2 + NADH (R00519, EC 1.17.1.9). Catalysed by formate dehydrogenase: SAI6T6_1001270; formate dehydrogenase major subunit: fdhF (SAI6T6_1016990).

The pathway described above: Methane metabolism - Staphylococcus aureus subsp. aureus ST228/18341 (MRSA)
KEGG pathway saux00680
Class: Metabolism > Energy metabolism

Methane is metabolized principally by methanotrophs and methanogens in the global carbon cycle. Methanotrophs consume methane as the only source of carbon, while methanogens produce methane as a metabolic byproduct. Methylotrophs, which are microorganisms that can obtain energy for growth by oxidizing one-carbon compounds, such as methanol and methane, are situated between methanotrophs and methanogens. Methanogens can obtain energy for growth by converting a limited number of substrates to methane under anaerobic conditions. Three types of methanogenic pathways are known: CO2 to methane, methanol to methane, and acetate to methane. Methanogens use 2-mercaptoethanesulfonate (CoM; coenzyme M) as the terminal methyl carrier in methanogenesis and have four enzymes for CoM biosynthesis. Coenzyme B-Coenzyme M heterodisulfide reductase (Hdr), requiring for the final reaction steps of methanogenic pathway, is divided into two types: cytoplasmic HdrABC in most methanogens and membrane-bound HdrED in Methanosarcina species. In methanotrophs and methyltrophs methane is oxidized to form formaldehyde, which is at the diverging point for further oxidation to CO2 for energy source and assimilation for biosynthesis. There are three pathways that convert formaldehyde to C2 or C3 compounds: serine pathway, ribulose monophosphate pathway, and xylulose monophosphate pathway. The first two pathways are found in prokaryotes and the third is found in yeast. As a special case of methylotrophs, various amines can be used as carbon sources in trimethylamine metabolism.

Modules complete in this genome:
- Formaldehyde assimilation, ribulose monophosphate pathway (M00345)
